One subsystem of Coproplasma_stercoravium_corn_gapFilled_adapted (ParkinsonLab/Chicken_microbiome), a genome-scale metabolic model of an organism or community that the file does not name: 3 reactions and 3 genes.

1. Phosphoenolpyruvate:UDP-N-acetyl-D-glucosamine 1-carboxyvinyl-transferase, EC 2.5.1.7
   Phosphoenolpyruvate + UDP-N-acetylglucosamine -> Phosphate + UDP-N-acetylglucosamine enolpyruvate  (cytosol)
   Genes: k141_237_6943_5696

2. UDP-N-acetylmuramoyl-L-alanyl-D-glutamate:(L)-meso-2,6-diaminoheptanedioate gamma-ligase (ADP-forming), EC 6.3.2.13
   ATP + meso-2,6-Diaminopimelate + UDP-N-acetylmuramoyl-L-alanyl-D-glutamate -> H+ + ADP + Phosphate + UDP-N-acetylmuramoyl-L-alanyl-D-gamma-glutamyl-meso-2-6-diaminopimelate  (cytosol)
   Genes: k141_867_3161_1791

3. UDP-N-acetylmuramate:L-alanine ligase (ADP-forming), EC 6.3.2.8
   ATP + L-Alanine + UDP-MurNAc -> H+ + ADP + Phosphate + UDP-N-acetylmuramoyl-L-alanine  (cytosol)
   Genes: k141_237_1477_185

Genes: k141_237_6943_5696, k141_867_3161_1791, k141_237_1477_185

Subsystem: UDP-N-acetylmuramoyl-pentapeptide biosynthesis I (meso-diaminopimelate containing)